One subsystem of AGORA2 Escherichia coli MP021561 3, a genome-scale metabolic model of Escherichia coli MP021561 3, version 2.01: 5 reactions and 5 genes.

1. Dimethylallyltranstransferase, EC 2.5.1.1
   Dimethylallyl diphosphate + Isopentenyl diphosphate → Geranyl diphosphate + Diphosphate  (cytosol)
   Genes: (ECMP0215613_RS05210 or WP_000347235.1) and unknown gene and ECMP0215613_RS20230 and unknown gene

2. Geranyltranstransferase, EC 2.5.1.10
   Geranyl diphosphate + Isopentenyl diphosphate → Farnesyl diphosphate + Diphosphate  (cytosol)
   Genes: ((WP_000347235.1 or ECMP0215613_RS05210) and unknown gene and ECMP0215613_RS20230 and unknown gene) or (WP_000347235.1 or ECMP0215613_RS05210)

3. Farnesyltranstransferase, EC 2.5.1.29
   Farnesyl diphosphate + Isopentenyl diphosphate → 2-trans,6-trans,10-trans-geranylgeranyl diphosphate(3-) + Diphosphate  (cytosol)
   Genes: ECMP0215613_RS20230

4. Farnesyltranstransferase (Trans, Trans, Cis-Geranylgeranyl Diphosphate-Generating), EC 2.5.1.-
   Farnesyl diphosphate + Isopentenyl diphosphate → Diphosphate + trans,trans,cis-Geranylgeranyl diphosphate  (cytosol)
   Genes: ECMP0215613_RS03890

5. Squalene epoxidase (nad[c])
   H+ + NADH + O2 + squalene → (S)-2,3-epoxysqualene + H2O + NAD+  (cytosol)
   Genes: WP_000823671.1

Genes: ECMP0215613_RS05210, WP_000347235.1, ECMP0215613_RS20230, ECMP0215613_RS03890, WP_000823671.1

Subsystem: Cholesterol metabolism